One subsystem of AGORA 1.03 Burkholderiales bacterium 1_1_47, a genome-scale metabolic model of Burkholderiales bacterium 1_1_47: 7 reactions and 23 genes.

1. Alanine Racemase, EC 5.1.1.1
   L-alanine <=> D-alanine  (cytosol)
   Genes: 469610.4.peg.1732

2. D-alanine--D-alanine ligase (EC 6.3.2.4)
   2 D-alanine + ATP => ADP + D-Alanyl-D-alanine + H+ + phosphate  (cytosol)
   Genes: 469610.4.peg.2164

3. L-Asparagine Amidohydrolase / Cyanoamino Acid Metabolism / Nitrogen Metabolism Ec:3.5.1.1 Ec:3.5.1.38
   L-asparagine + H2O => L-aspartate(1-) + Ammonium  (cytosol)
   Genes: 469610.4.peg.1224 or 469610.4.peg.1892 or 469610.4.peg.368 or 469610.4.peg.41 or 469610.4.peg.658 or 469610.4.peg.936

4. argininosuccinate synthase, reversible
   L-aspartate(1-) + ATP + L-citrulline <=> AMP + N(omega)-(L-Arginino)succinate + H+ + Diphosphate  (cytosol)
   Genes: 469610.4.peg.22

5. Argininosuccinate Lyase, EC 4.3.2.1
   N(omega)-(L-Arginino)succinate <=> L-argininium(1+) + Fumarate  (cytosol)
   Genes: 469610.4.peg.1159 or 469610.4.peg.1261 or 469610.4.peg.1673 or 469610.4.peg.2 or 469610.4.peg.2042 or 469610.4.peg.2185 or 469610.4.peg.463 or 469610.4.peg.587

6. L-aspartase, EC 4.3.1.1
   L-aspartate(1-) => Fumarate + Ammonium  (cytosol)
   Genes: 469610.4.peg.2410 or 469610.4.peg.911 or 469610.4.peg.931 or 469610.4.peg.941

7. Aspartate Transaminase, EC 2.6.1.1
   2-Oxoglutarate + L-aspartate(1-) <=> L-glutamate(1-) + Oxaloacetate  (cytosol)
   Genes: 469610.4.peg.1405 or 469610.4.peg.1595

Subsystem: Alanine and aspartate metabolism